yeast801 (daiki-ida/FastKnock): Phagosome
Organism: Saccharomyces cerevisiae S288C
18 reactions and 17 genes.

1. phosphatidylinositol 3-kinase (1-16:0, 2-16:1), vacuolar membrane (r_2852), EC 2.7.1.137, 2.7.11.1
   1-phosphatidyl-1D-myo-inositol (1-16:0, 2-16:1) + ATP → H+ + ADP + 1-phosphatidyl-1D-myo-inositol 3-phosphate (1-16:0, 2-16:1)  (vacuolar membrane)
   Genes: VPS15 and VPS34
   Evidence: PMID 22345606

2. PI 3-P 5-kinase (1-16:0, 2-16:1), vacuolar membrane (r_2876), EC 2.7.1.150
   ATP + 1-phosphatidyl-1D-myo-inositol 3-phosphate (1-16:0, 2-16:1) → H+ + ADP + 1-phosphatidyl-1D-myo-inositol 3,5-bisphosphate (1-16:0, 2-16:1)  (vacuolar membrane)
   Genes: FAB1
   Evidence: PMID 22345606

3. phosphatidylinositol 3-kinase (1-16:1, 2-16:1), vacuolar membrane (r_2853), EC 2.7.1.137, 2.7.11.1
   ATP + 1-phosphatidyl-1D-myo-inositol (1-16:1, 2-16:1) → H+ + ADP + 1-phosphatidyl-1D-myo-inositol 3-phosphate (1-16:1, 2-16:1)  (vacuolar membrane)
   Genes: VPS15 and VPS34
   Evidence: PMID 22345606

4. PI 3-P 5-kinase (1-16:1, 2-16:1), vacuolar membrane (r_2877), EC 2.7.1.150
   ATP + 1-phosphatidyl-1D-myo-inositol 3-phosphate (1-16:1, 2-16:1) → H+ + ADP + 1-phosphatidyl-1D-myo-inositol 3,5-bisphosphate (1-16:1, 2-16:1)  (vacuolar membrane)
   Genes: FAB1
   Evidence: PMID 22345606

5. phosphatidylinositol 3-kinase (1-18:0, 2-16:1), vacuolar membrane (r_2854), EC 2.7.1.137, 2.7.11.1
   ATP + 1-phosphatidyl-1D-myo-inositol (1-18:0, 2-16:1) → H+ + ADP + 1-phosphatidyl-1D-myo-inositol 3-phosphate (1-18:0, 2-16:1)  (vacuolar membrane)
   Genes: VPS15 and VPS34
   Evidence: PMID 22345606

6. PI 3-P 5-kinase (1-18:0, 2-16:1), vacuolar membrane (r_2878), EC 2.7.1.150
   ATP + 1-phosphatidyl-1D-myo-inositol 3-phosphate (1-18:0, 2-16:1) → H+ + ADP + 1-phosphatidyl-1D-myo-inositol 3,5-bisphosphate (1-18:0, 2-16:1)  (vacuolar membrane)
   Genes: FAB1
   Evidence: PMID 22345606

7. phosphatidylinositol 3-kinase (1-18:1, 2-16:1), vacuolar membrane (r_2855), EC 2.7.1.137, 2.7.11.1
   ATP + 1-phosphatidyl-1D-myo-inositol (1-18:1, 2-16:1) → H+ + ADP + 1-phosphatidyl-1D-myo-inositol 3-phosphate (1-18:1, 2-16:1)  (vacuolar membrane)
   Genes: VPS15 and VPS34
   Evidence: PMID 22345606

8. PI 3-P 5-kinase (1-18:1, 2-16:1), vacuolar membrane (r_2879), EC 2.7.1.150
   ATP + 1-phosphatidyl-1D-myo-inositol 3-phosphate (1-18:1, 2-16:1) → H+ + ADP + 1-phosphatidyl-1D-myo-inositol 3,5-bisphosphate (1-18:1, 2-16:1)  (vacuolar membrane)
   Genes: FAB1
   Evidence: PMID 22345606

9. phosphatidylinositol 3-kinase (1-16:0, 2-18:1), vacuolar membrane (r_2856), EC 2.7.1.137, 2.7.11.1
   ATP + 1-phosphatidyl-1D-myo-inositol (1-16:0, 2-18:1) → H+ + ADP + 1-phosphatidyl-1D-myo-inositol 3-phosphate (1-16:0, 2-18:1)  (vacuolar membrane)
   Genes: VPS15 and VPS34
   Evidence: PMID 22345606

10. PI 3-P 5-kinase (1-16:0, 2-18:1), vacuolar membrane (r_2880), EC 2.7.1.150
   ATP + 1-phosphatidyl-1D-myo-inositol 3-phosphate (1-16:0, 2-18:1) → H+ + ADP + 1-phosphatidyl-1D-myo-inositol 3,5-bisphosphate (1-16:0, 2-18:1)  (vacuolar membrane)
   Genes: FAB1
   Evidence: PMID 22345606

11. phosphatidylinositol 3-kinase (1-16:1, 2-18:1), vacuolar membrane (r_2857), EC 2.7.1.137, 2.7.11.1
   ATP + 1-phosphatidyl-1D-myo-inositol (1-16:1, 2-18:1) → H+ + ADP + 1-phosphatidyl-1D-myo-inositol 3-phosphate (1-16:1, 2-18:1)  (vacuolar membrane)
   Genes: VPS15 and VPS34
   Evidence: PMID 22345606

12. PI 3-P 5-kinase (1-16:1, 2-18:1), vacuolar membrane (r_2881), EC 2.7.1.150
   ATP + 1-phosphatidyl-1D-myo-inositol 3-phosphate (1-16:1, 2-18:1) → H+ + ADP + 1-phosphatidyl-1D-myo-inositol 3,5-bisphosphate (1-16:1, 2-18:1)  (vacuolar membrane)
   Genes: FAB1
   Evidence: PMID 22345606

13. phosphatidylinositol 3-kinase (1-18:0, 2-18:1), vacuolar membrane (r_2858), EC 2.7.1.137, 2.7.11.1
   ATP + 1-phosphatidyl-1D-myo-inositol (1-18:0, 2-18:1) → H+ + ADP + 1-phosphatidyl-1D-myo-inositol 3-phosphate (1-18:0, 2-18:1)  (vacuolar membrane)
   Genes: VPS15 and VPS34
   Evidence: PMID 22345606

14. PI 3-P 5-kinase (1-18:0, 2-18:1), vacuolar membrane (r_2882), EC 2.7.1.150
   ATP + 1-phosphatidyl-1D-myo-inositol 3-phosphate (1-18:0, 2-18:1) → H+ + ADP + 1-phosphatidyl-1D-myo-inositol 3,5-bisphosphate (1-18:0, 2-18:1)  (vacuolar membrane)
   Genes: FAB1
   Evidence: PMID 22345606

15. phosphatidylinositol 3-kinase (1-18:1, 2-18:1), vacuolar membrane (r_2859), EC 2.7.1.137, 2.7.11.1
   ATP + 1-phosphatidyl-1D-myo-inositol (1-18:1, 2-18:1) → H+ + ADP + 1-phosphatidyl-1D-myo-inositol 3-phosphate (1-18:1, 2-18:1)  (vacuolar membrane)
   Genes: VPS15 and VPS34
   Evidence: PMID 22345606

16. PI 3-P 5-kinase (1-18:1, 2-18:1), vacuolar membrane (r_2883), EC 2.7.1.150
   ATP + 1-phosphatidyl-1D-myo-inositol 3-phosphate (1-18:1, 2-18:1) → H+ + ADP + 1-phosphatidyl-1D-myo-inositol 3,5-bisphosphate (1-18:1, 2-18:1)  (vacuolar membrane)
   Genes: FAB1
   Evidence: PMID 22345606

17. V-ATPase, Golgi (r_1085), EC 3.1.-.-, 3.6.3.14
   ATP [cytoplasm] + H+ [cytoplasm] + H2O [cytoplasm] → ADP [cytoplasm] + 2 H+ [Golgi] + phosphate [cytoplasm]
   Genes: VMA2 and VMA1 and VMA3 and VMA8 and VMA7 and VMA16 and VMA10 and VMA5 and VMA6 and STV1 and VMA4 and VMA11 and VMA13
   Evidence: PMID 11278748, 11836511

18. V-ATPase, vacuole (r_1086), EC 3.1.-.-, 3.6.3.14
   ATP [cytoplasm] + H+ [cytoplasm] + H2O [cytoplasm] → ADP [cytoplasm] + 2 H+ [vacuole] + phosphate [cytoplasm]
   Genes: VMA2 and VMA1 and VMA3 and VMA8 and VMA7 and VMA16 and VMA10 and VMA5 and VMA6 and VPH1 and VMA4 and VMA11 and VMA13
   Evidence: PMID 11278748, 11836511